Toluene degradation in Leadbetterella byssophila (strain DSM 17132 / KACC 11308 / 4M15)
Subsystem of Path2Models BMID000000141496, a genome-scale metabolic model of Leadbetterella byssophila (strain DSM 17132 / KACC 11308 / 4M15). It holds 3 reactions and 3 genes.
The model assigns no subsystems; reactions are grouped by the KEGG pathway of their KEGG reaction, so a group may be only a fragment of its pathway. Arrows are two-way because the pipeline did not curate directions.

reaction | equation | compartment | EC | gene rule | PMID
MNXR58015_i: dienelactone hydrolase | H2O + 3-Chloro-2-methyldienelactone ⇌ H(+) + 3-chloro-2-methyl-maleylacetate | intracellular | 3.1.1.45 | Lbys_3605 | -
MNXR10797_i: dienelactone hydrolase | H2O + 2-chloro-5-methyl-dienelactone ⇌ H(+) + 2-chloro-5-methyl-maleylacetate | intracellular | 3.1.1.-, 3.1.1.45 | Lbys_3605 | -
MNXR16220_i: R05599 | H2O + (E)-2-benzylidenesuccinyl-CoA(5-) ⇌ 2-carboxymethyl-3-hydroxyphenylpropionyl-CoA | intracellular | 4.2.1.- | MetaCyc_GHFA_1672_MONOMER or MetaCyc_GHFA_3021_MONOMER | -

Genes: Lbys_3605, MetaCyc_GHFA_1672_MONOMER, MetaCyc_GHFA_3021_MONOMER